One subsystem of Path2Models BMID000000142646, a genome-scale metabolic model of Rivularia sp. PCC 7116: 18 reactions and 21 genes.
The model assigns no subsystems; reactions are grouped by the KEGG pathway of their KEGG reaction, so a group may be only a fragment of its pathway. Arrows are two-way because the pipeline did not curate directions.

- H2O + cis-aconitate(3-) ⇌ isocitrate(3-) in the intracellular. isocitrate hydro-lyase (cis-aconitate-forming) (EC 4.2.1.3), encoded by Riv7116_0737.
- H2O + cis-aconitate(3-) ⇌ citrate in the intracellular. citrate hydro-lyase (cis-aconitate-forming) (EC 4.2.1.3, 4.2.1.4), encoded by Riv7116_0737.
- H2O + acetyl-CoA(4-) + oxaloacetate ⇌ H(+) + CoA + citrate in the intracellular. acetyl-CoA:oxaloacetate C-acetyltransferase (thioester-hydrolysing) (EC 2.3.3.1, 2.3.3.3, 4.1.3.7), encoded by Riv7116_6774.
- H(+) + L-glutamine zwitterion + ADP + phosphate ⇌ NH4(+) + ATP + L-glutamate in the intracellular. L-Glutamate:ammonia ligase (ADP-forming) (EC 6.3.1.2), encoded by Riv7116_3281 or Riv7116_4415.
- 2-oxoglutarate + glycine ⇌ glyoxylate + L-glutamate in the intracellular. Glycine:2-oxoglutarate aminotransferase (EC 2.6.1.4, 2.6.1.44), encoded by Riv7116_2211.
- L-serine + glyoxylate ⇌ glycine + 3-hydroxypyruvate in the intracellular. L-Serine:glyoxylate aminotransferase (EC 2.6.1.45), encoded by Riv7116_2211 or Riv7116_4195.
- (6R)-5,10-methylenetetrahydrofolate + H2O + glycine ⇌ L-serine + (6S)-5,6,7,8-tetrahydrofolate in the intracellular. 5,10-Methylenetetrahydrofolate:glycine hydroxymethyltransferase (EC 2.1.2.1), encoded by Riv7116_4195 or Riv7116_3512.
- H2O + 10-formyltetrahydrofolate(2-) ⇌ H(+) + formate + (6S)-5,6,7,8-tetrahydrofolate in the intracellular. 10-Formyltetrahydrofolate amidohydrolase (EC 3.5.1.10), encoded by Riv7116_4769.
- H2O + N-formyl-L-aspartate(2-) ⇌ formate + L-aspartate(1-) in the intracellular. N-Formyl-L-aspartate amidohydrolase (EC 3.5.1.15, 3.5.1.8), encoded by Riv7116_4170 or Riv7116_4483.
- glycine + (6S)-5,6,7,8-tetrahydrofolate + NAD(+) ⇌ NADH(2-) + CO(2) + NH4(+) + (6R)-5,10-methylenetetrahydrofolate in the intracellular. glycine synthase (EC 1.4.4.2, 1.8.1.4, 2.1.2.10), encoded by Riv7116_3511 or Riv7116_3512.
- H(+) + NADH(2-) + glyoxylate ⇌ glycolate + NAD(+) in the intracellular. Glycolate:NAD+ oxidoreductase (EC 1.1.1.26, 1.1.1.29, 1.1.1.79), encoded by Riv7116_2219 or Riv7116_2220.
- hydrogen peroxide + glyoxylate ⇌ glycolate + dioxygen in the intracellular. Glycolate:oxygen 2-oxidoreductase (EC 1.1.3.-, 1.1.3.15), encoded by Riv7116_2219 or Riv7116_2220.
- H2O + 2-phosphonatoglycolate(3-) ⇌ glycolate + phosphate in the intracellular. 2-Phosphoglycolate phosphohydrolase (EC 3.1.3.18), encoded by Riv7116_0340 or Riv7116_1023.
- H(+) + NADPH + glyoxylate ⇌ glycolate + NADP(+) in the intracellular. glycolate:NADP+ oxidoreductase (EC 1.1.1.26, 1.1.1.79), encoded by Riv7116_2219 or Riv7116_2220.
- AH2 + glyoxylate ⇌ glycolate + an oxidized electron acceptor in the intracellular. glycolate:acceptor 2-oxidoreductase (EC 1.1.99.14), encoded by Riv7116_2219 or Riv7116_2220.
- 2 H(+) + 3-phospho-D-glycerate + 2-phosphonatoglycolate(3-) ⇌ D-ribulose 1,5-bisphosphate(4-) + dioxygen in the intracellular. D-Ribulose 1,5-bisphosphate oxygenase (EC 4.1.1.-, 4.1.1.39), encoded by Riv7116_3466 or Riv7116_3468 or Riv7116_0645 or Riv7116_5403.
- pyruvate + glyoxylate ⇌ 4-hydroxy-2-oxoglutarate(2-) in the intracellular. 4-hydroxy-2-oxoglutarate glyoxylate-lyase (pyruvate-forming) (EC 4.1.1.3, 4.1.2.14, 4.1.3.16), encoded by Riv7116_0344.
- H(+) + 3-phospho-D-glycerate + ADP ⇌ D-glycerate + ATP in the intracellular. ATP:(R)-glycerate 3-phosphotransferase (EC 2.7.1.31), encoded by Riv7116_2149.

Subsystem: Glyoxylate and dicarboxylate metabolism